# phospholipid biosynthesis (CL(18:1(9Z)/17:0cycw7c/18:1(9Z)/17:0cycw7c)) (PW001647)

Organism: Escherichia coli K-12 MG1655
Source: ECMDB

## Proteins
1-acyl-sn-glycerol-3-phosphate acyltransferase (plsC, b3018, P26647); Acyl carrier protein (acpP, b1094, P0A6A8); CDP-diacylglycerol--glycerol-3-phosphate 3-phosphatidyltransferase (pgsA, b1912, P0ABF8); CDP-diacylglycerol--serine O-phosphatidyltransferase (pssA, b2585, P23830); Cardiolipin synthase C (clsC, b1046, P75919); Glycerol-3-phosphate acyltransferase (plsB, b4041, P0A7A7); Glycerol-3-phosphate dehydrogenase [NAD(P)+] (gpsA, b3608, P0A6S7); Phosphatidate cytidylyltransferase (cdsA, b0175, P0ABG1); Phosphatidylglycerophosphatase A (pgpA, b0418, P18200); Phosphatidylglycerophosphatase B (pgpB, b1278, P0A924)

## Metabolites
CDP-DG(19:1(9Z)/18:1(9Z)); CL(18:1(9Z)/17:0cycw7c/18:1(9Z)/17:0cycw7c); Coenzyme A; Cytidine monophosphate; Cytidine triphosphate; DG(19:1(9Z)/18:1(9Z)/0:0); Dihydroxyacetone phosphate; Ethanolamine; Glycerol 3-phosphate; Hydrogen ion; L-Serine; LPA(18:1(9Z)/0:0); NADP; NADPH; Octadecenoyl-CoA (N-C18:1CoA); PE(17:0cycw7c/17:0cycw7c); PG(18:1(9Z)/18:1(9Z)); PGP(18:1(9Z)/18:1(9Z)); PS(19:iso/18:1(9Z)); Phosphate; Pyrophosphate; Stearoyl-CoA; Water

## Reactions of these enzymes among the pathway's metabolites
1. Dihydroxyacetone phosphate + Hydrogen Ion + NADPH => NADP + Glycerol 3-phosphate; enzyme: Glycerol-3-phosphate dehydrogenase [NAD(P)+] (gpsA)
2. DG(19:1(9Z)/18:1(9Z)/0:0) + Hydrogen Ion + Cytidine triphosphate => Pyrophosphate + CDP-DG(19:1(9Z)/18:1(9Z)); enzyme: Phosphatidate cytidylyltransferase (cdsA)
3. CDP-DG(19:1(9Z)/18:1(9Z)) + Glycerol 3-phosphate => Hydrogen Ion + Cytidine monophosphate + PGP(18:1(9Z)/18:1(9Z)); enzyme: CDP-diacylglycerol--glycerol-3-phosphate 3-phosphatidyltransferase (pgsA)
4. PGP(18:1(9Z)/18:1(9Z)) + Water => Phosphate + PG(18:1(9Z)/18:1(9Z)); enzyme: Phosphatidylglycerophosphatase A (pgpA), Phosphatidylglycerophosphatase B (pgpB)